# Metabolic pathways - Acinetobacter equi (part 4 of 7)
KEGG pathway aei01100
Organism: Acinetobacter equi (Prokaryotes > Bacteria > other Gammaproteobacteria > Acinetobacter)
Projected from a reference pathway through KEGG orthologs, so not all of it need apply to this organism.
Only part of this genome's gene assignments is listed here.

Riboflavin biosynthesis, plants and bacteria, GTP => riboflavin/FMN/FAD (module M00125, partly present):
2. 2,5-Diamino-6-(5-phospho-D-ribosylamino)pyrimidin-4(3H)-one <=> 5-Amino-6-(5'-phosphoribosylamino)uracil. 2,5-Diamino-6-(5-phospho-D-ribosylamino)pyrimidin-4(3H)-one + H2O <=> 5-Amino-6-(5'-phosphoribosylamino)uracil + Ammonia (R03459, EC 3.5.4.26). Catalysed by diaminohydroxyphosphoribosylaminopyrimidine deaminase / 5-amino-6-(5-phosphoribosylamino)uracil reductase: AOY20_03055.
3. 5-Amino-6-(5'-phosphoribosylamino)uracil <=> 5-Amino-6-(5'-phospho-D-ribitylamino)uracil. 5-Amino-6-(5'-phospho-D-ribitylamino)uracil + NADP+ <=> 5-Amino-6-(5'-phosphoribosylamino)uracil + NADPH + H+ (R03458, EC 1.1.1.193). Catalysed by diaminohydroxyphosphoribosylaminopyrimidine deaminase / 5-amino-6-(5-phosphoribosylamino)uracil reductase: AOY20_03055.
4. 5-Amino-6-(5'-phospho-D-ribitylamino)uracil <=> 5-Amino-6-(1-D-ribitylamino)uracil. Reaction R07280.
5. New starting compound: D-Ribulose 5-phosphate <=> L-3,4-Dihydroxybutan-2-one 4-phosphate. D-Ribulose 5-phosphate <=> L-3,4-Dihydroxybutan-2-one 4-phosphate + Formate (R07281, EC 4.1.99.12). Catalysed by 3,4-dihydroxy 2-butanone 4-phosphate synthase / GTP cyclohydrolase II: AOY20_03635.
6. 5-Amino-6-(1-D-ribitylamino)uracil + L-3,4-Dihydroxybutan-2-one 4-phosphate <=> 6,7-Dimethyl-8-(D-ribityl)lumazine. 5-Amino-6-(1-D-ribitylamino)uracil + L-3,4-Dihydroxybutan-2-one 4-phosphate <=> 6,7-Dimethyl-8-(D-ribityl)lumazine + 2 H2O + Orthophosphate (R04457, EC 2.5.1.78). Catalysed by 6,7-dimethyl-8-ribityllumazine synthase: ribH (AOY20_03640).
7. 6,7-Dimethyl-8-(D-ribityl)lumazine <=> Riboflavin. 2 6,7-Dimethyl-8-(D-ribityl)lumazine <=> Riboflavin + 5-Amino-6-(1-D-ribitylamino)uracil (R00066, EC 2.5.1.9). Catalysed by riboflavin synthase: AOY20_03045, AOY20_04890.
8. Riboflavin <=> FMN. ATP + Riboflavin <=> ADP + FMN (R00549, EC 2.7.1.26). Catalysed by riboflavin kinase / FMN adenylyltransferase: AOY20_04215.
9. FMN <=> FAD. ATP + FMN <=> Diphosphate + FAD (R00161, EC 2.7.7.2). Catalysed by riboflavin kinase / FMN adenylyltransferase: AOY20_04215.

C5 isoprenoid biosynthesis, non-mevalonate pathway (module M00096, partly present):
1. D-Glyceraldehyde 3-phosphate + Pyruvate <=> 1-Deoxy-D-xylulose 5-phosphate. Pyruvate + D-Glyceraldehyde 3-phosphate <=> 1-Deoxy-D-xylulose 5-phosphate + CO2 (R05636, EC 2.2.1.7). Catalysed by 1-deoxy-D-xylulose-5-phosphate synthase: AOY20_02480.
2. 1-Deoxy-D-xylulose 5-phosphate <=> 2-C-Methyl-D-erythritol 4-phosphate. 2-C-Methyl-D-erythritol 4-phosphate + NADP+ <=> 1-Deoxy-D-xylulose 5-phosphate + NADPH + H+ (R05688, EC 1.1.1.267). Catalysed by 1-deoxy-D-xylulose-5-phosphate reductoisomerase: AOY20_12185.
3. 2-C-Methyl-D-erythritol 4-phosphate <=> 4-(Cytidine 5'-diphospho)-2-C-methyl-D-erythritol. 2-C-Methyl-D-erythritol 4-phosphate + CTP <=> 4-(Cytidine 5'-diphospho)-2-C-methyl-D-erythritol + Diphosphate (R05633, EC 2.7.7.60). Catalysed by 2-C-methyl-D-erythritol 4-phosphate cytidylyltransferase: AOY20_11915.
4. 4-(Cytidine 5'-diphospho)-2-C-methyl-D-erythritol <=> 2-Phospho-4-(cytidine 5'-diphospho)-2-C-methyl-D-erythritol. 4-(Cytidine 5'-diphospho)-2-C-methyl-D-erythritol + ATP <=> 2-Phospho-4-(cytidine 5'-diphospho)-2-C-methyl-D-erythritol + ADP (R05634, EC 2.7.1.148). Catalysed by 4-diphosphocytidyl-2-C-methyl-D-erythritol kinase: AOY20_07520.
5. 2-Phospho-4-(cytidine 5'-diphospho)-2-C-methyl-D-erythritol <=> 2-C-Methyl-D-erythritol 2,4-cyclodiphosphate. 2-Phospho-4-(cytidine 5'-diphospho)-2-C-methyl-D-erythritol <=> 2-C-Methyl-D-erythritol 2,4-cyclodiphosphate + CMP (R05637, EC 4.6.1.12). Catalysed by 2-C-methyl-D-erythritol 2,4-cyclodiphosphate synthase: ispF (AOY20_10440).
6. 2-C-Methyl-D-erythritol 2,4-cyclodiphosphate <=> 1-Hydroxy-2-methyl-2-butenyl 4-diphosphate. 2-C-Methyl-D-erythritol 2,4-cyclodiphosphate + 2 Reduced ferredoxin <=> 1-Hydroxy-2-methyl-2-butenyl 4-diphosphate + H2O + 2 Oxidized ferredoxin (R08689, EC 1.17.7.1). Catalysed by (E)-4-hydroxy-3-methylbut-2-enyl-diphosphate synthase: AOY20_01485. Alternatively: 1-Hydroxy-2-methyl-2-butenyl 4-diphosphate + H2O + Oxidized flavodoxin <=> 2-C-Methyl-D-erythritol 2,4-cyclodiphosphate + Reduced flavodoxin (R10859, EC 1.17.7.3). Catalysed by (E)-4-hydroxy-3-methylbut-2-enyl-diphosphate synthase: AOY20_01485.
7. 1-Hydroxy-2-methyl-2-butenyl 4-diphosphate <=> Isopentenyl diphosphate. 1-Hydroxy-2-methyl-2-butenyl 4-diphosphate + 2 Reduced ferredoxin + 2 H+ <=> Isopentenyl diphosphate + 2 Oxidized ferredoxin + H2O (R05884, EC 1.17.7.4). Catalysed by 4-hydroxy-3-methylbut-2-en-1-yl diphosphate reductase: ispH (AOY20_05345).
8. Isopentenyl diphosphate <=> Dimethylallyl diphosphate. Reaction R01123.

Pentose phosphate pathway (Pentose phosphate cycle) (module M00004, partly present):
1. beta-D-Glucose 6-phosphate <=> D-Glucono-1,5-lactone 6-phosphate. Reaction R02736 or R10907.
2. D-Glucono-1,5-lactone 6-phosphate <=> 6-Phospho-D-gluconate. Reaction R02035.
3. 6-Phospho-D-gluconate <=> D-Ribulose 5-phosphate. Reaction R01528 or R10221.
4. D-Ribulose 5-phosphate <=> D-Xylulose 5-phosphate. Reaction R01529 (AOY20_01095), as in step 4 of module M00007.
5. From the product of step 3: D-Ribulose 5-phosphate <=> D-Ribose 5-phosphate. Reaction R01056 (AOY20_11630), as in step 5 of module M00007.
6. D-Ribose 5-phosphate + D-Xylulose 5-phosphate <=> Sedoheptulose 7-phosphate + D-Glyceraldehyde 3-phosphate. Reaction R01641 (AOY20_12080), as in step 3 of module M00007.
7. Sedoheptulose 7-phosphate + D-Glyceraldehyde 3-phosphate <=> D-Erythrose 4-phosphate + D-Fructose 6-phosphate. Reaction R08575 (AOY20_11070), as in step 2 of module M00007.
8. D-Erythrose 4-phosphate + D-Xylulose 5-phosphate <=> D-Fructose 6-phosphate + D-Glyceraldehyde 3-phosphate. Reaction R01067 (AOY20_12080), as in step 1 of module M00007.
9. D-Fructose 6-phosphate <=> alpha-D-Glucose 6-phosphate. alpha-D-Glucose 6-phosphate <=> D-Fructose 6-phosphate (R13199, EC 5.3.1.9). Catalysed by glucose-6-phosphate isomerase: AOY20_03680.
10. alpha-D-Glucose 6-phosphate <=> beta-D-Glucose 6-phosphate (R02739, EC 5.3.1.9). Catalysed by glucose-6-phosphate isomerase: AOY20_03680.

Ubiquinone biosynthesis, prokaryotes, chorismate (+ polyprenyl-PP) => ubiquinol (module M00117, partly present):
1. Chorismate <=> 4-Hydroxybenzoate. 4-Hydroxybenzoate + Pyruvate <=> Chorismate (R01302, EC 4.1.3.40). Catalysed by chorismate lyase: AOY20_08085.
2. 4-Hydroxybenzoate + all-trans-Polyprenyl diphosphate <=> 4-Hydroxy-3-polyprenylbenzoate. all-trans-Polyprenyl diphosphate + 4-Hydroxybenzoate <=> 4-Hydroxy-3-polyprenylbenzoate + Diphosphate (R05000, EC 2.5.1.39). Catalysed by 4-hydroxybenzoate polyprenyltransferase: ubiA (AOY20_08090).
3. 4-Hydroxy-3-polyprenylbenzoate <=> 2-Polyprenylphenol. Reaction R04985.
4. 2-Polyprenylphenol <=> 2-Polyprenyl-6-hydroxyphenol. 2-Polyprenylphenol + NADPH + H+ + Oxygen <=> 2-Polyprenyl-6-hydroxyphenol + NADP+ + H2O (R08768, EC 1.14.13.240). Catalysed by 2-polyprenylphenol 6-hydroxylase: AOY20_09590.
5. 2-Polyprenyl-6-hydroxyphenol <=> 2-Polyprenyl-6-methoxyphenol. 2-Polyprenyl-6-hydroxyphenol + S-Adenosyl-L-methionine <=> 2-Polyprenyl-6-methoxyphenol + S-Adenosyl-L-homocysteine (R08769, EC 2.1.1.222). Catalysed by 2-polyprenyl-6-hydroxyphenyl methylase / 3-demethylubiquinone-9 3-methyltransferase: AOY20_04285.
6. 2-Polyprenyl-6-methoxyphenol <=> 2-Methoxy-6-all-trans-polyprenyl-1,4-benzoquinol. Reaction R12658.
7. 2-Methoxy-6-all-trans-polyprenyl-1,4-benzoquinol <=> 5-Methoxy-2-methyl-3-(all-trans-polyprenyl)benzene-1,4-diol. S-Adenosyl-L-methionine + 2-Methoxy-6-all-trans-polyprenyl-1,4-benzoquinol <=> S-Adenosyl-L-homocysteine + 5-Methoxy-2-methyl-3-(all-trans-polyprenyl)benzene-1,4-diol (R09737, EC 2.1.1.201). Catalysed by demethylmenaquinone methyltransferase / 2-methoxy-6-polyprenyl-1,4-benzoquinol methylase: AOY20_05640.
8. 5-Methoxy-2-methyl-3-(all-trans-polyprenyl)benzene-1,4-diol <=> 3-Demethylubiquinol. 5-Methoxy-2-methyl-3-(all-trans-polyprenyl)benzene-1,4-diol + Reduced acceptor + Oxygen <=> 3-Demethylubiquinol + Acceptor + H2O (R12067, EC 1.14.99.60). Catalysed by 3-demethoxyubiquinol 3-hydroxylase: AOY20_12850.
9. 3-Demethylubiquinol <=> Ubiquinol. S-Adenosyl-L-methionine + 3-Demethylubiquinol <=> S-Adenosyl-L-homocysteine + Ubiquinol (R12657, EC 2.1.1.64). Catalysed by 2-polyprenyl-6-hydroxyphenyl methylase / 3-demethylubiquinone-9 3-methyltransferase: AOY20_04285.

Trans-cinnamate degradation, trans-cinnamate => acetyl-CoA (module M00545, partly present):
1. trans-Cinnamate <=> cis-3-(3-Carboxyethenyl)-3,5-cyclohexadiene-1,2-diol. trans-Cinnamate + Oxygen + NADH + H+ <=> cis-3-(3-Carboxyethenyl)-3,5-cyclohexadiene-1,2-diol + NAD+ (R06783, EC 1.14.12.19). Catalysed by 3-phenylpropionate/trans-cinnamate dioxygenase ferredoxin reductase component: AOY20_01925; 3-phenylpropionate/trans-cinnamate dioxygenase subunit alpha: AOY20_01950; 3-phenylpropionate/trans-cinnamate dioxygenase subunit beta: AOY20_01945; 3-phenylpropionate/trans-cinnamate dioxygenase ferredoxin component: AOY20_01940.
2. cis-3-(3-Carboxyethenyl)-3,5-cyclohexadiene-1,2-diol <=> trans-2,3-Dihydroxycinnamate. cis-3-(3-Carboxyethenyl)-3,5-cyclohexadiene-1,2-diol + NAD+ <=> trans-2,3-Dihydroxycinnamate + NADH + H+ (R06785, EC 1.3.1.87). Catalysed by 2,3-dihydroxy-2,3-dihydrophenylpropionate dehydrogenase: AOY20_01935.
3. From the substrate of step 1: trans-Cinnamate <=> trans-3-Hydroxycinnamate. Reaction R06781.
4. trans-3-Hydroxycinnamate <=> trans-2,3-Dihydroxycinnamate. trans-3-Hydroxycinnamate + Oxygen + NADH + H+ <=> trans-2,3-Dihydroxycinnamate + H2O + NAD+ (R06787, EC 1.14.13.127). Catalysed by 3-(3-hydroxy-phenyl)propionate hydroxylase: mhpA (AOY20_07915).
5. trans-2,3-Dihydroxycinnamate <=> 2-Hydroxy-6-ketononatrienedioate. trans-2,3-Dihydroxycinnamate + Oxygen <=> 2-Hydroxy-6-ketononatrienedioate (R06788, EC 1.13.11.16). Catalysed by 2,3-dihydroxyphenylpropionate 1,2-dioxygenase: AOY20_01930.
6. 2-Hydroxy-6-ketononatrienedioate <=> 2-Hydroxy-2,4-pentadienoate. Reaction R06789.
7. 2-Hydroxy-2,4-pentadienoate <=> 4-Hydroxy-2-oxopentanoate. 2-Hydroxy-2,4-pentadienoate + H2O <=> 4-Hydroxy-2-oxopentanoate (R02601, EC 4.2.1.80). Catalysed by 2-keto-4-pentenoate hydratase: AOY20_01985.
8. 4-Hydroxy-2-oxopentanoate <=> Acetaldehyde. Acetaldehyde + Pyruvate <=> 4-Hydroxy-2-oxopentanoate (R00750, EC 4.1.3.39). Catalysed by 4-hydroxy-2-oxovalerate/4-hydroxy-2-oxohexanoate aldolase: AOY20_01975.
9. Acetaldehyde <=> Acetyl-CoA. Acetaldehyde + CoA + NAD+ <=> Acetyl-CoA + NADH + H+ (R00228, EC 1.2.1.10). Catalysed by acetaldehyde/propanal dehydrogenase: AOY20_01980.

Lysine degradation, bacteria, L-lysine => glutarate => succinate/acetyl-CoA (module M00957, partly present):
1. L-Lysine <=> 5-Aminopentanamide. Reaction R00449.
2. 5-Aminopentanamide <=> 5-Aminopentanoate. Reaction R02273.
3. 5-Aminopentanoate <=> 5-Oxopentanoate. 5-Aminopentanoate + 2-Oxoglutarate <=> 5-Oxopentanoate + L-Glutamate (R02274, EC 2.6.1.48). Catalysed by 4-aminobutyrate aminotransferase / (S)-3-amino-2-methylpropionate transaminase / 5-aminovalerate transaminase: AOY20_10330.
4. 5-Oxopentanoate <=> Glutarate. 5-Oxopentanoate + NAD+ + H2O <=> Glutarate + NADH + H+ (R02401, EC 1.2.1.20). Catalysed by succinate-semialdehyde dehydrogenase / glutarate-semialdehyde dehydrogenase: gabD (AOY20_08935), AOY20_11460.
5. Glutarate + 2-Oxoglutarate <=> (S)-2-Hydroxyglutarate + Succinate. Reaction R12216.
6. (S)-2-Hydroxyglutarate <=> 2-Oxoglutarate. Reaction R12217.
7. From the product of step 4: Glutarate <=> Glutaryl-CoA. Glutarate + Succinyl-CoA <=> Glutaryl-CoA + Succinate (R13035, EC 2.8.3.-). Catalysed by glutaryl-CoA transferase: AOY20_13450.
8. Glutaryl-CoA <=> Crotonoyl-CoA. Glutaryl-CoA + Electron-transferring flavoprotein <=> Crotonoyl-CoA + Reduced electron-transferring flavoprotein + CO2 (R02488, EC 1.3.8.6). Catalysed by glutaryl-CoA dehydrogenase: AOY20_11425.
9. Crotonoyl-CoA <=> (S)-3-Hydroxybutanoyl-CoA. Reaction R03026 (AOY20_13465, fadB), as in step 26 of module M00087.
10. (S)-3-Hydroxybutanoyl-CoA <=> Acetoacetyl-CoA. Reaction R01975 (fadB, AOY20_11490, AOY20_12345), as in step 27 of module M00087.
11. Acetoacetyl-CoA <=> Acetyl-CoA. Reaction R00238 (AOY20_07325, AOY20_10465, fadA), as in step 28 of module M00087.

Formaldehyde assimilation, serine pathway (module M00346, partly present):
1. Glycine <=> L-Serine. 5,10-Methylenetetrahydrofolate + Glycine + H2O <=> Tetrahydrofolate + L-Serine (R00945, EC 2.1.2.1). Catalysed by glycine hydroxymethyltransferase: glyA (AOY20_08825).
2. L-Serine <=> Hydroxypyruvate. Reaction R00588.
3. Hydroxypyruvate <=> D-Glycerate. D-Glycerate + NAD+ <=> Hydroxypyruvate + NADH + H+ (R01388, EC 1.1.1.29, 1.1.1.81). Catalysed by glycerate dehydrogenase: AOY20_02070; glyoxylate/hydroxypyruvate/2-ketogluconate reductase: AOY20_12920.
4. D-Glycerate <=> 2-Phospho-D-glycerate. D-Glycerate + ATP <=> 2-Phospho-D-glycerate + ADP (R08572, EC 2.7.1.165). Catalysed by glycerate 2-kinase: AOY20_05875.
5. 2-Phospho-D-glycerate <=> Phosphoenolpyruvate. Reaction R00658 (eno), as in step 2 of module M00003.
6. Phosphoenolpyruvate <=> Oxaloacetate. Reaction R00345 (AOY20_03795), as in step 3 of module M00173.
7. Oxaloacetate <=> (S)-Malate. Reaction R00342 (AOY20_06050), as in step 10 of module M00009.
8. (S)-Malate <=> L-Malyl-CoA. Reaction R01256.
9. L-Malyl-CoA <=> Glyoxylate. Reaction R00473.
10. Glyoxylate <=> Glycine. Reaction R00588.

De novo pyrimidine biosynthesis, glutamine (+ PRPP) => UMP (module M00051, partly present):
1. L-Glutamine <=> Carbamoyl phosphate. 2 ATP + L-Glutamine + HCO3- + H2O <=> 2 ADP + Orthophosphate + L-Glutamate + Carbamoyl phosphate (R00575, EC 6.3.5.5). Catalysed by carbamoyl-phosphate synthase large subunit: carB (AOY20_00245); carbamoyl-phosphate synthase small subunit: AOY20_00240.
2. Carbamoyl phosphate <=> N-Carbamoyl-L-aspartate. Carbamoyl phosphate + L-Aspartate <=> Orthophosphate + N-Carbamoyl-L-aspartate (R01397, EC 2.1.3.2). Catalysed by aspartate carbamoyltransferase catalytic subunit: AOY20_13160.
3. N-Carbamoyl-L-aspartate <=> (S)-Dihydroorotate. (S)-Dihydroorotate + H2O <=> N-Carbamoyl-L-aspartate (R01993, EC 3.5.2.3). Catalysed by dihydroorotase: AOY20_12890, AOY20_13155.
4. (S)-Dihydroorotate <=> Orotate. (S)-Dihydroorotate + Quinone <=> Orotate + Hydroquinone (R01868, EC 1.3.5.2). Catalysed by dihydroorotate dehydrogenase: AOY20_12945.
5. Orotate + 5-Phospho-alpha-D-ribose 1-diphosphate <=> Orotidine 5'-phosphate. Orotidine 5'-phosphate + Diphosphate <=> Orotate + 5-Phospho-alpha-D-ribose 1-diphosphate (R01870, EC 2.4.2.10). Catalysed by orotate phosphoribosyltransferase: pyrE (AOY20_04680).
6. Orotidine 5'-phosphate <=> UMP. Orotidine 5'-phosphate <=> UMP + CO2 (R00965, EC 4.1.1.23). Catalysed by orotidine-5'-phosphate decarboxylase: AOY20_10925.

Pyridoxal phosphate biosynthesis, erythrose-4P => pyridoxal-P (module M00124, partly present):
1. D-Erythrose 4-phosphate <=> 4-Phospho-D-erythronate. Reaction R01825.
2. 4-Phospho-D-erythronate <=> 2-Oxo-3-hydroxy-4-phosphobutanoate. 4-Phospho-D-erythronate + NAD+ <=> 2-Oxo-3-hydroxy-4-phosphobutanoate + NADH + H+ (R04210, EC 1.1.1.290). Catalysed by erythronate-4-phosphate dehydrogenase: AOY20_13180.
3. 2-Oxo-3-hydroxy-4-phosphobutanoate <=> O-Phospho-4-hydroxy-L-threonine. O-Phospho-4-hydroxy-L-threonine + 2-Oxoglutarate <=> 2-Oxo-3-hydroxy-4-phosphobutanoate + L-Glutamate (R05085, EC 2.6.1.52). Catalysed by phosphoserine aminotransferase: AOY20_13985.
4. O-Phospho-4-hydroxy-L-threonine <=> 2-Amino-3-oxo-4-phosphonooxybutyrate. O-Phospho-4-hydroxy-L-threonine + NAD+ <=> 2-Amino-3-oxo-4-phosphonooxybutyrate + NADH + H+ (R05681, EC 1.1.1.262). Catalysed by 4-hydroxythreonine-4-phosphate dehydrogenase: AOY20_06775.
5. 2-Amino-3-oxo-4-phosphonooxybutyrate <=> 3-Amino-2-oxopropyl phosphate. 2-Amino-3-oxo-4-phosphonooxybutyrate <=> 3-Amino-2-oxopropyl phosphate + CO2 (R07406, EC 1.1.1.262). Catalysed by 4-hydroxythreonine-4-phosphate dehydrogenase: AOY20_06775.
6. 3-Amino-2-oxopropyl phosphate <=> Pyridoxine phosphate. 3-Amino-2-oxopropyl phosphate + 1-Deoxy-D-xylulose 5-phosphate <=> Pyridoxine phosphate + Orthophosphate + 2 H2O (R05838, EC 2.6.99.2). Catalysed by pyridoxine 5-phosphate synthase: AOY20_13615.
7. Pyridoxine phosphate <=> Pyridoxal phosphate. Pyridoxine phosphate + Oxygen <=> Hydrogen peroxide + Pyridoxal phosphate (R00278, EC 1.4.3.5). Catalysed by pyridoxamine 5'-phosphate oxidase: AOY20_04810.

Purine degradation, xanthine => urea (module M00546, partly present):
1. Xanthine <=> Urate. Reaction R02103 or R02107.
2. Urate <=> 5-Hydroxyisourate. Urate + NADH + H+ + Oxygen <=> 5-Hydroxyisourate + NAD+ + H2O (R09514, EC 1.14.13.113). Catalysed by FAD-dependent urate hydroxylase: AOY20_04610.
3. 5-Hydroxyisourate <=> 5-Hydroxy-2-oxo-4-ureido-2,5-dihydro-1H-imidazole-5-carboxylate. 5-Hydroxyisourate + H2O <=> 5-Hydroxy-2-oxo-4-ureido-2,5-dihydro-1H-imidazole-5-carboxylate (R06601, EC 3.5.2.17). Catalysed by 5-hydroxyisourate hydrolase: AOY20_04625, AOY20_13170.
4. 5-Hydroxy-2-oxo-4-ureido-2,5-dihydro-1H-imidazole-5-carboxylate <=> (S)-Allantoin. 5-Hydroxy-2-oxo-4-ureido-2,5-dihydro-1H-imidazole-5-carboxylate <=> (S)-Allantoin + CO2 (R06604, EC 4.1.1.97). Catalysed by 2-oxo-4-hydroxy-4-carboxy-5-ureidoimidazoline decarboxylase: AOY20_04630.
5. (S)-Allantoin <=> Allantoate. (S)-Allantoin + H2O <=> Allantoate (R02425, EC 3.5.2.5). Catalysed by allantoinase: AOY20_04635.
6. Allantoate <=> Urea. Allantoate + H2O <=> (S)-Ureidoglycolate + Urea (R02422, EC 3.5.3.4). Catalysed by allantoicase: AOY20_04605.

Thiamine biosynthesis, prokaryotes, AIR (+ DXP/glycine) => TMP/TPP (module M00895, partly present):
1. Sulfur-carrier protein <=> Adenylyl-[sulfur-carrier protein]. Reaction R07459.
2. Adenylyl-[sulfur-carrier protein] <=> Thiocarboxy-[sulfur-carrier protein]. Reaction R07461.
3. New starting compound: Glycine <=> Iminoglycine. Glycine + Oxygen <=> Iminoglycine + Hydrogen peroxide (R07463, EC 1.4.3.19). Catalysed by glycine oxidase: AOY20_07095.
4. 1-Deoxy-D-xylulose 5-phosphate + Iminoglycine + Thiocarboxy-[sulfur-carrier protein] <=> 2-[(2R,5Z)-2-Carboxy-4-methylthiazol-5(2H)-ylidene]ethyl phosphate. 1-Deoxy-D-xylulose 5-phosphate + Iminoglycine + Thiocarboxy-[sulfur-carrier protein] <=> 2-[(2R,5Z)-2-Carboxy-4-methylthiazol-5(2H)-ylidene]ethyl phosphate + Sulfur-carrier protein + 2 H2O (R10247, EC 2.8.1.10). Catalysed by thiazole synthase: AOY20_13010.
5. 2-[(2R,5Z)-2-Carboxy-4-methylthiazol-5(2H)-ylidene]ethyl phosphate <=> 2-(2-Carboxy-4-methylthiazol-5-yl)ethyl phosphate. Reaction R09977.
6. New starting compound: Aminoimidazole ribotide <=> 4-Amino-2-methyl-5-(phosphooxymethyl)pyrimidine. Reaction R03472.
7. 4-Amino-2-methyl-5-(phosphooxymethyl)pyrimidine <=> 4-Amino-5-hydroxymethyl-2-methylpyrimidine diphosphate. Reaction R04509 (AOY20_06885), as in step 3 of module M00899.
8. 4-Amino-5-hydroxymethyl-2-methylpyrimidine diphosphate + 2-(2-Carboxy-4-methylthiazol-5-yl)ethyl phosphate <=> Thiamin monophosphate. 4-Amino-5-hydroxymethyl-2-methylpyrimidine diphosphate + 2-(2-Carboxy-4-methylthiazol-5-yl)ethyl phosphate <=> Thiamin monophosphate + Diphosphate + CO2 (R10712, EC 2.5.1.3). Catalysed by thiamine-phosphate pyrophosphorylase: AOY20_10225.
9. Thiamin monophosphate <=> Thiamin diphosphate. ATP + Thiamin monophosphate <=> ADP + Thiamin diphosphate (R00617, EC 2.7.4.16). Catalysed by thiamine-monophosphate kinase: AOY20_03650.

NAD biosynthesis, aspartate => quinolinate => NAD (module M00115, partly present):
1. L-Aspartate <=> Iminoaspartate. L-Aspartate + Oxygen <=> Iminoaspartate + Hydrogen peroxide (R00481, EC 1.4.3.16). Catalysed by L-aspartate oxidase: AOY20_13660.
2. Iminoaspartate <=> Quinolinate. Quinolinate + 2 H2O + Orthophosphate <=> Iminoaspartate + Glycerone phosphate (R04292, EC 2.5.1.72). Catalysed by quinolinate synthase: AOY20_06685.
3. Quinolinate <=> Nicotinate D-ribonucleotide. Nicotinate D-ribonucleotide + Diphosphate + CO2 <=> Quinolinate + 5-Phospho-alpha-D-ribose 1-diphosphate (R03348, EC 2.4.2.19). Catalysed by nicotinate-nucleotide pyrophosphorylase (carboxylating): AOY20_04305.
4. Nicotinate D-ribonucleotide <=> Deamino-NAD+. Reaction R03005.
5. Deamino-NAD+ <=> NAD+. ATP + Deamino-NAD+ + L-Glutamine + H2O <=> AMP + Diphosphate + NAD+ + L-Glutamate (R00257, EC 6.3.5.1). Catalysed by NAD+ synthase (glutamine-hydrolysing): AOY20_00645.

Pantothenate biosynthesis, valine/L-aspartate => pantothenate (module M00119, partly present):
1. L-Valine <=> 3-Methyl-2-oxobutanoic acid. Reaction R01214 (AOY20_06445), as in step 5 of module M00019.
2. 3-Methyl-2-oxobutanoic acid <=> 2-Dehydropantoate. 5,10-Methylenetetrahydrofolate + 3-Methyl-2-oxobutanoic acid + H2O <=> Tetrahydrofolate + 2-Dehydropantoate (R01226, EC 2.1.2.11). Catalysed by 3-methyl-2-oxobutanoate hydroxymethyltransferase: panB (AOY20_01435).
3. 2-Dehydropantoate <=> (R)-Pantoate. Reaction R02472.
4. New starting compound: L-Aspartate <=> beta-Alanine. L-Aspartate <=> beta-Alanine + CO2 (R00489, EC 4.1.1.11). Catalysed by aspartate 1-decarboxylase: AOY20_07480.
5. (R)-Pantoate + beta-Alanine <=> Pantothenate. ATP + (R)-Pantoate + beta-Alanine <=> AMP + Diphosphate + Pantothenate (R02473, EC 6.3.2.1). Catalysed by pantoate--beta-alanine ligase: AOY20_01430.

Benzoate degradation, cyclohexanecarboxylic acid =>pimeloyl-CoA (module M00540, partly present):
1. Cyclohexane-1-carboxylate <=> Cyclohexane-1-carbonyl-CoA. Cyclohexane-1-carboxylate + CoA + ATP <=> Cyclohexane-1-carbonyl-CoA + AMP + Diphosphate (R05620, EC 6.2.1.-). Catalysed by cyclohexanecarboxylate-CoA ligase: AOY20_11410.
2. Cyclohexane-1-carbonyl-CoA <=> Cyclohex-1-ene-1-carbonyl-CoA. Cyclohexane-1-carbonyl-CoA + Acceptor <=> Cyclohex-1-ene-1-carbonyl-CoA + Reduced acceptor (R05619, EC 1.3.-.-). Catalysed by cyclohexanecarboxyl-CoA dehydrogenase: AOY20_11405.
3. Cyclohex-1-ene-1-carbonyl-CoA <=> 2-Hydroxycyclohexane-1-carbonyl-CoA. Reaction R05600.
4. 2-Hydroxycyclohexane-1-carbonyl-CoA <=> 2-Oxocyclohexane-1-carbonyl-CoA. 2-Hydroxycyclohexane-1-carbonyl-CoA + NAD+ <=> 2-Oxocyclohexane-1-carbonyl-CoA + NADH + H+ (R05582, EC 1.1.1.-). Catalysed by 2-hydroxycyclohexanecarboxyl-CoA dehydrogenase: AOY20_11395.
5. 2-Oxocyclohexane-1-carbonyl-CoA <=> Pimeloyl-CoA. 2-Oxocyclohexane-1-carbonyl-CoA + H2O <=> Pimeloyl-CoA (R05592, EC 3.1.2.-). Catalysed by 2-ketocyclohexanecarboxyl-CoA hydrolase: AOY20_11400.

Adenine ribonucleotide degradation, AMP => Urate (module M00958, partly present):
1. AMP <=> IMP. Reaction R00181.
2. IMP <=> Inosine. IMP + H2O <=> Inosine + Orthophosphate (R01126, EC 3.1.3.5, 3.1.3.-). Catalysed by 5'/3'-nucleotidase: AOY20_08535; GMP/IMP 5'-nucleotidase: AOY20_12130.
3. From the substrate of step 1: AMP <=> Adenosine. AMP + H2O <=> Adenosine + Orthophosphate (R00183, EC 3.1.3.5). Catalysed by 5'/3'-nucleotidase: AOY20_08535.
4. Adenosine <=> Inosine. Adenosine + H2O <=> Inosine + Ammonia (R01560, EC 3.5.4.4). Catalysed by purine-nucleoside/S-methyl-5'-thioadenosine phosphorylase / adenosine deaminase: AOY20_07555.
5. Inosine <=> Hypoxanthine. Inosine + Orthophosphate <=> Hypoxanthine + alpha-D-Ribose 1-phosphate (R01863, EC 2.4.2.1). Catalysed by purine-nucleoside/S-methyl-5'-thioadenosine phosphorylase / adenosine deaminase: AOY20_07555; purine/pyrimidine-nucleoside phosphorylase: AOY20_05475, AOY20_11225.
6. Hypoxanthine <=> Xanthine. Reaction R01768 or R01769.
7. Xanthine <=> Urate. Reaction R02103 or R02107.

GABA (gamma-Aminobutyrate) shunt (module M00027, partly present):
1. L-Glutamate <=> 4-Aminobutanoate. Reaction R00261.
2. 4-Aminobutanoate <=> Succinate semialdehyde. 4-Aminobutanoate + 2-Oxoglutarate <=> Succinate semialdehyde + L-Glutamate (R01648, EC 2.6.1.19). Catalysed by 4-aminobutyrate aminotransferase / (S)-3-amino-2-methylpropionate transaminase / 5-aminovalerate transaminase: AOY20_10330.
3. Succinate semialdehyde <=> Succinate. Succinate semialdehyde + NAD+ + H2O <=> Succinate + NADH + H+ (R00713, EC 1.2.1.16). Catalysed by succinate-semialdehyde dehydrogenase / glutarate-semialdehyde dehydrogenase: gabD, AOY20_11460. Alternatively: Succinate semialdehyde + NADP+ + H2O <=> Succinate + NADPH + H+ (R00714, EC 1.2.1.16, 1.2.1.79). Catalysed by succinate-semialdehyde dehydrogenase / glutarate-semialdehyde dehydrogenase: gabD, AOY20_11460.

C1-unit interconversion, prokaryotes (module M00140, partly present):
1. Tetrahydrofolate <=> 5,10-Methylenetetrahydrofolate. Reaction R00945 (glyA), as in step 1 of module M00346.
2. 5,10-Methylenetetrahydrofolate <=> 5,10-Methenyltetrahydrofolate. 5,10-Methylenetetrahydrofolate + NADP+ <=> 5,10-Methenyltetrahydrofolate + NADPH (R01220, EC 1.5.1.5). Catalysed by methylenetetrahydrofolate dehydrogenase (NADP+) / methenyltetrahydrofolate cyclohydrolase: AOY20_00175.
3. 5,10-Methenyltetrahydrofolate <=> 10-Formyltetrahydrofolate. 5,10-Methenyltetrahydrofolate + H2O <=> 10-Formyltetrahydrofolate + H+ (R01655, EC 3.5.4.9). Catalysed by methylenetetrahydrofolate dehydrogenase (NADP+) / methenyltetrahydrofolate cyclohydrolase: AOY20_00175.
4. 10-Formyltetrahydrofolate <=> Tetrahydrofolate. Reaction R00943.

Assimilatory sulfate reduction, sulfate => H2S (module M00176, partly present):
1. Sulfate <=> Adenylyl sulfate. ATP + Sulfate <=> Diphosphate + Adenylyl sulfate (R00529, EC 2.7.7.4). Catalysed by sulfate adenylyltransferase subunit 1: cysN (AOY20_08180); sulfate adenylyltransferase subunit 2: AOY20_08175.
2. Adenylyl sulfate <=> 3'-Phosphoadenylyl sulfate. Reaction R00509.
3. 3'-Phosphoadenylyl sulfate <=> Sulfite. Thioredoxin + 3'-Phosphoadenylyl sulfate <=> Thioredoxin disulfide + Sulfite + Adenosine 3',5'-bisphosphate (R02021, EC 1.8.4.8). Catalysed by phosphoadenosine phosphosulfate reductase: AOY20_00445.
4. Sulfite <=> Hydrogen sulfide. Hydrogen sulfide + 3 NADP+ + 3 H2O <=> Sulfite + 3 NADPH + 3 H+ (R00858, EC 1.8.1.2). Catalysed by sulfite reductase (NADPH) flavoprotein alpha-component: AOY20_07860; sulfite reductase (NADPH) hemoprotein beta-component: AOY20_07315.

Isoleucine biosynthesis, pyruvate => 2-oxobutanoate (module M00535, partly present):
1. Pyruvate <=> (R)-2-Methylmalate. Reaction R07399.
2. (R)-2-Methylmalate <=> 2-Methylmaleate. (R)-2-Methylmalate <=> 2-Methylmaleate + H2O (R03896, EC 4.2.1.35). Catalysed by 3-isopropylmalate/(R)-2-methylmalate dehydratase large subunit: AOY20_05770; 3-isopropylmalate/(R)-2-methylmalate dehydratase small subunit: AOY20_05775.
3. 2-Methylmaleate <=> D-erythro-3-Methylmalate. 2-Methylmaleate + H2O <=> D-erythro-3-Methylmalate (R03898, EC 4.2.1.35). Catalysed by 3-isopropylmalate/(R)-2-methylmalate dehydratase large subunit: AOY20_05770; 3-isopropylmalate/(R)-2-methylmalate dehydratase small subunit: AOY20_05775.
4. D-erythro-3-Methylmalate <=> 2-Oxobutanoate. 2-Oxobutanoate + CO2 + NADH + H+ <=> D-erythro-3-Methylmalate + NAD+ (R00994, EC 1.1.1.85). Catalysed by 3-isopropylmalate dehydrogenase: AOY20_05785.

Fatty acid biosynthesis, initiation (module M00082, partly present):
1. Acetyl-CoA <=> Malonyl-CoA. ATP + Acetyl-CoA + HCO3- <=> ADP + Orthophosphate + Malonyl-CoA (R00742, EC 6.4.1.2). Catalysed by acetyl-CoA carboxylase, biotin carboxylase subunit: AOY20_10420; acetyl-CoA carboxylase carboxyl transferase subunit alpha: AOY20_01285; acetyl-CoA carboxylase carboxyl transferase subunit beta: AOY20_06650; acetyl-CoA carboxylase biotin carboxyl carrier protein: AOY20_10425; acetyl-CoA/propionyl-CoA/long-chain acyl-CoA carboxylase, biotin carboxylase, biotin carboxyl carrier protein: AOY20_13255.
2. Malonyl-CoA <=> Malonyl-[acyl-carrier protein]. Malonyl-CoA + Acyl-carrier protein <=> CoA + Malonyl-[acyl-carrier protein] (R01626, EC 2.3.1.39). Catalysed by [acyl-carrier-protein] S-malonyltransferase: AOY20_07660, AOY20_09710.
3. From the substrate of step 1: Acetyl-CoA <=> Acetyl-[acyl-carrier protein]. Reaction R01624.
4. Acetyl-[acyl-carrier protein] + Malonyl-[acyl-carrier protein] <=> Acetoacetyl-[acp]. Reaction R04355 (AOY20_06370, AOY20_06915, AOY20_06385), as in step 1 of module M00083.

Guanine ribonucleotide degradation, GMP => Urate (module M00959, partly present):
1. GMP <=> Guanosine. GMP + H2O <=> Guanosine + Orthophosphate (R01227, EC 3.1.3.5, 3.1.3.-). Catalysed by 5'/3'-nucleotidase: AOY20_08535; GMP/IMP 5'-nucleotidase: AOY20_12130.
2. Guanosine <=> Guanine. Guanosine + Orthophosphate <=> Guanine + alpha-D-Ribose 1-phosphate (R02147, EC 2.4.2.1). Catalysed by purine-nucleoside/S-methyl-5'-thioadenosine phosphorylase / adenosine deaminase: AOY20_07555; purine/pyrimidine-nucleoside phosphorylase: AOY20_05475, AOY20_11225.
3. Guanine <=> Xanthine. Guanine + H2O <=> Xanthine + Ammonia (R01676, EC 3.5.4.3). Catalysed by guanine deaminase: AOY20_04025.
4. Xanthine <=> Urate. Reaction R02103 or R02107.
